Carotenoid biosynthesis in an organism or community that the file does not name
Subsystem of bg11-EX_photon_e:95.61-wt_30Context_Model (extrevaro/e-merlin), a genome-scale metabolic model of an organism or community that the file does not name. It holds 13 reactions and 7 genes.
The model file names no subsystems; reactions are grouped by the subsystem or pathway that their identifiers have in BiGG, VMH, KEGG or MetaCyc, so a group may be only a fragment of its pathway.

reaction | equation | compartment | EC | gene rule | PMID
PHYTES: Geranylgeranyl-diphosphate geranylgeranyl-diphosphate geranylgeranyltransferase | 2 Geranylgeranyl diphosphate C20H33O7P2 → Diphosphate + Prephytoene diphosphate | cytosol | 2.5.1.32, 2.5.1.99 | SGL_RS08445 | -
PHYTES2: Prephytoene diphosphate geranylgeranyl-diphosphategeranylgeranyltransferase | Prephytoene diphosphate → Diphosphate + All-trans-Phytoene | cytosol | - | SGL_RS08445 | -
PHYTEDH2: Phytoene dehydrogenase(2) | Nicotinamide adenine dinucleotide phosphate + All-trans-Phytoene → H+ + Nicotinamide adenine dinucleotide phosphate - reduced + All-trans-Phytofluene | cytosol | - | SGL_RS08440 | -
PHYTFDH1: Phytofluene dehydrogenase | Nicotinamide adenine dinucleotide + All-trans-Phytofluene → H+ + Nicotinamide adenine dinucleotide - reduced + Zeta-Carotene | cytosol | - | SGL_RS08440 | -
ZCAROTDH1: Zeta-carotene desaturase | H+ + Nicotinamide adenine dinucleotide phosphate - reduced + O2 + Zeta-Carotene → 2 H2O + Nicotinamide adenine dinucleotide phosphate + Neurosporene | cytosol | - | SGL_RS11330 and SGL_RS16540 | -
ZCAROTDH2: Zeta-carotene desaturase(2) | H+ + Nicotinamide adenine dinucleotide phosphate - reduced + O2 + Neurosporene → 2 H2O + Nicotinamide adenine dinucleotide phosphate + Lycopene | cytosol | - | SGL_RS11330 and SGL_RS16540 | -
LYCOPC: Lycopene cyclase | Lycopene → Gamma-Carotene | cytosol | 5.5.1.19 | SGL_RS12160 | -
GCATENEC: Gamma carotene bcyclase | Gamma-Carotene → Beta-Carotene | cytosol | 5.5.1.19 | SGL_RS12160 | -
BCAROHX: Beta-carotene hydroxylase | H+ + Nicotinamide adenine dinucleotide phosphate - reduced + O2 + Beta-Carotene → H2O + Nicotinamide adenine dinucleotide phosphate + Beta-Cryptoxanthin | cytosol | - | SGL_RS06460 | -
BCAROHX2: Beta-carotene hydroxylase | H+ + Nicotinamide adenine dinucleotide phosphate - reduced + O2 + Beta-Cryptoxanthin → H2O + Nicotinamide adenine dinucleotide phosphate + Zeaxanthin | cytosol | - | SGL_RS06460 | -
BCAROKE: Beta-carotene ketolase | O2 + Beta-Carotene → H2O + Echinenone | cytosol | 1.13.99, 1.14.99 | SGL_RS15345 | -
PHYTFDH2: Phytofluene dehydrogenase(2) | Nicotinamide adenine dinucleotide phosphate + All-trans-Phytofluene → H+ + Nicotinamide adenine dinucleotide phosphate - reduced + Zeta-Carotene | cytosol | - | SGL_RS08440 | -
PHYTEDH1: Phytoene dehydrogenase | Nicotinamide adenine dinucleotide + All-trans-Phytoene → H+ + Nicotinamide adenine dinucleotide - reduced + All-trans-Phytofluene | cytosol | - | SGL_RS08440 | -